AGORA2 Staphylococcus aureus subsp aureus 132: Vitamin B6 metabolism
Organism: Staphylococcus aureus subsp aureus 132
3 reactions and 4 genes.

reaction | equation | compartment | EC | gene rule | PMID
4-Hydroxy-L-threonine synthase | Water + O-Phospho-4-hydroxy-L-threonine => 4-Hydroxy-L-threonine + hydrogenphosphate | cytosol | 4.2.3.1 | SA132E_RS0107555 | -
Erythronate 4-phosphate (4per) dehydrogenase | 4-Phospho-D-erythronate + Nicotinamide adenine dinucleotide <=> proton + Nicotinamide adenine dinucleotide - reduced + 2-Oxo-3-hydroxy-4-phosphobutanoate | cytosol | 1.1.1.290 | 644279.4.1869_4.peg | -
Pyridoxine biosynthesis glutamine amidotransferase | Glyceraldehyde 3-phosphate + L-glutamine + D-ribulose 5-phosphate(2-) => L-glutamate + 3 Water + proton + hydrogenphosphate + Pyridoxal 5-phosphate | cytosol | 2.4.2.- | SA132E_RS0103275 or SA132E_RS0103270 | -

Genes: SA132E_RS0107555, 644279.4.1869_4.peg, SA132E_RS0103275, SA132E_RS0103270